One subsystem of AGORA2 Escherichia coli O7 K1 str CE10, a genome-scale metabolic model of Escherichia coli O7 K1 str CE10, version 2.01: 30 reactions and 23 genes.

1. 3-deoxy-D-manno-octulosonic-acid 8-phosphate synthease, reversible, EC 2.5.1.55
   D-Arabinose 5-phosphate + H2O + Phosphoenolpyruvate ⇌ 3-Deoxy-D-manno-octulosonate 8-phosphate + phosphate  (cytosol)
   Genes: CE10_RS07275

2. 3-deoxy-manno-octulosonate-8-phosphatase, EC 3.1.3.45
   H2O + 3-Deoxy-D-manno-octulosonate 8-phosphate → 3-Deoxy-D-manno-2-octulosonate + phosphate  (cytosol)
   Genes: CE10_RS19300

3. 3-deoxy-manno-octulosonate cytidylyltransferase, EC 2.7.7.38
   CTP + 3-Deoxy-D-manno-2-octulosonate → CMP-3-deoxy-D-manno-octulosonate + Diphosphate  (cytosol)
   Genes: CE10_RS18005 or CE10_RS04925

4. 3-deoxy-D-manno-octulosonic acid transferase, EC 2.4.99.13
   CMP-3-deoxy-D-manno-octulosonate + KDO-lipid IV(A) ⇌ CMP + H+ + KDO(2)-lipid IV(A)  (cytosol)

5. Endotoxin Synthesis (lauroyl transferase), EC 2.3.1.-
   Dodecanoyl-ACP (n-C12:0ACP) + KDO(2)-lipid IV(A) → acyl carrier protein + KDO(2)-lipid IV(A) with laurate  (cytosol)
   Genes: CE10_RS05905 or CE10_RS11140 or CE10_RS14325 or CE10_RS25905

6. Endotoxin Synthesis (myristoyl transferase), EC 2.3.1.-
   KDO(2)-lipid IV(A) with laurate + Myristoyl-ACP (n-C14:0ACP) → acyl carrier protein + KDO(2)-lipid (A)  (cytosol)

7. heptosyltransferase I (LPS core synthesis), EC 2.4.1.-
   ADP-L-glycero-D-manno-heptose + KDO(2)-lipid (A) → ADP + H+ + heptosyl-kdo2-lipidA  (cytosol)
   Genes: CE10_RS21570

8. heptosyltransferase II (LPS core synthesis), EC 2.4.1.-
   ADP-L-glycero-D-manno-heptose + heptosyl-kdo2-lipidA → ADP + H+ + heptosyl-heptosyl-kdo2-lipidA  (cytosol)
   Genes: CE10_RS21565

9. LPS heptose kinase I (LPS core synthesis), EC 2.7.1.166
   ATP + heptosyl-heptosyl-kdo2-lipidA → ADP + H+ + phospho-heptosyl-heptosyl-kdo2-lipidA  (cytosol)
   Genes: CE10_RS21605

10. heptosyltransferase III (LPS core synthesis), EC 2.4.1.-
   ADP-L-glycero-D-manno-heptose + phospho-heptosyl-heptosyl-kdo2-lipidA → ADP + H+ + heptosyl-phospho-heptosyl-heptosyl-kdo2-lipidA  (cytosol)
   Genes: CE10_RS21615

11. LPS heptose kinase II (LPS core synthesis), EC 2.7.1.167
   ATP + heptosyl-phospho-heptosyl-heptosyl-kdo2-lipidA → ADP + H+ + phospho-heptosyl-phospho-heptosyl-heptosyl-kdo2-lipidA  (cytosol)
   Genes: CE10_RS21590

12. 3-deoxy-D-manno-octulosonic acid transferase III (LPS core biosynthesis), EC 2.4.99.12
   CMP-3-deoxy-D-manno-octulosonate + phospho-heptosyl-phospho-heptosyl-heptosyl-kdo2-lipidA → CMP + H+ + kdo-phospho-heptosyl-phospho-heptosyl-heptosyl-kdo2-lipidA  (cytosol)

13. rhamnosyltransferase I (LPS core biosynthesis), EC 2.4.1.-
   dTDP-L-rhamnose + kdo-phospho-heptosyl-phospho-heptosyl-heptosyl-kdo2-lipidA → dTDP + H+ + inner core oligosaccharide lipid A (E coli)  (cytosol)

14. glucosyltransferase I (LPS core synthesis), EC 2.4.1.-
   inner core oligosaccharide lipid A (E coli) + UDPglucose → glucosyl-inner core oligosaccharide lipid A + H+ + UDP  (cytosol)
   Genes: CE10_RS21610

15. galactosyltransferase I (LPS core synthesis), EC 2.4.1.-
   glucosyl-inner core oligosaccharide lipid A + UDPglucose → galactosyl-glucosyl-inner core oligosaccharide lipid A + H+ + UDP  (cytosol)

16. glucosyltransferase II (LPS core synthesis), EC 2.4.1.-
   galactosyl-glucosyl-inner core oligosaccharide lipid A + UDPglucose → glucosyl-galactosyl-glucosyl-inner core oligosaccharide lipid A + H+ + UDP  (cytosol)

17. glucosyltransferase III (LPS core synthesis), EC 2.4.1.-
   glucosyl-galactosyl-glucosyl-inner core oligosaccharide lipid A + UDPglucose → glucosyl-glucosyl-galactosyl-glucosyl-inner core oligosaccharide lipid A + H+ + UDP  (cytosol)
   Genes: CE10_RS21585

18. heptosyltransferase IV (LPS core synthesis), EC 2.4.1.56
   ADP-L-glycero-D-manno-heptose + glucosyl-glucosyl-galactosyl-glucosyl-inner core oligosaccharide lipid A → ADP + core oligosaccharide lipid A + H+  (cytosol)

19. 3-deoxy-D-manno-octulosonic acid transferase, EC 2.4.99.12
   CMP-3-deoxy-D-manno-octulosonate + 2,3,23-Tetrakis(beta-hydroxymyristoyl)-D-glucosaminyl-1,6-beta-D-glucosamine 1,4-bisphosphate → CMP + H+ + KDO-lipid IV(A)  (cytosol)

20. sedoheptulose 7-phosphate isomerase (reversible), EC 5.3.1.-
   Sedoheptulose 7-phosphate ⇌ D-Glycero-D-manno-heptose 7-phosphate  (cytosol)

21. D-glycero-D-manno-heptose 7-phosphate kinase, EC 2.7.1.167, 2.7.7.70
   ATP + D-Glycero-D-manno-heptose 7-phosphate → ADP + D-Glycero-D-manno-heptose 1,7-bisphosphate + H+  (cytosol)

22. D-glycero-D-manno-heptose 1,7-bisphosphate phosphatase, EC 3.1.3.82, 3.1.3.83
   D-Glycero-D-manno-heptose 1,7-bisphosphate + H2O → D-Glycero-D-manno-heptose 1-phosphate + phosphate  (cytosol)
   Genes: CE10_RS01080

23. D-glycero-D-manno-hepose 1-phosphate adenyltransferase, EC 2.7.1.167, 2.7.7.70
   ATP + D-Glycero-D-manno-heptose 1-phosphate + H+ → ADP-D-glycero-D-manno-heptose + Diphosphate  (cytosol)

24. ADP-D-glycero-D-manno-heptose epimerase, EC 5.1.3.20
   ADP-D-glycero-D-manno-heptose → ADP-L-glycero-D-manno-heptose  (cytosol)
   Genes: CE10_RS21560

25. dTDP-4-dehydrorhamnose reductase, reversible, EC 1.1.1.133
   dTDP-4-dehydro-6-deoxy-L-mannose(2-) + H+ + NADPH ⇌ dTDP-L-rhamnose + NADP+  (cytosol)
   Genes: CE10_RS12270

26. UDP-3-O-acetylglucosamine deacetylase, EC 3.5.1.108
   H2O + UDP-3-O-(3-hydroxytetradecanoyl)-N-acetylglucosamine → Acetate + UDP-3-O-(3-hydroxytetradecanoyl)-D-glucosamine  (cytosol)
   Genes: CE10_RS00535

27. UDP-3-O-(3-hydroxymyristoyl)glucosamine acyltransferase, EC 2.3.1.191
   (R)-3-Hydroxytetradecanoyl-[acyl-carrier protein] + UDP-3-O-(3-hydroxytetradecanoyl)-D-glucosamine → acyl carrier protein + H+ + UDP-2,3-bis(3-hydroxytetradecanoyl)glucosamine  (cytosol)
   Genes: CE10_RS00955

28. Lipid A disaccaride synthase, EC 2.4.1.182
   2,3-Bis(3-hydroxytetradecanoyl)-beta-D-glucosaminyl 1-phosphate + UDP-2,3-bis(3-hydroxytetradecanoyl)glucosamine → H+ + Lipid A Disaccharide + UDP  (cytosol)
   Genes: CE10_RS00970

29. Tetraacyldisaccharide 4kinase, EC 2.7.1.130
   ATP + Lipid A Disaccharide → ADP + H+ + 2,3,23-Tetrakis(beta-hydroxymyristoyl)-D-glucosaminyl-1,6-beta-D-glucosamine 1,4-bisphosphate  (cytosol)
   Genes: CE10_RS04910

30. UDP-sugar hydrolase, EC 3.6.1.45
   H2O + UDP-2,3-bis(3-hydroxytetradecanoyl)glucosamine → 2 H+ + 2,3-Bis(3-hydroxytetradecanoyl)-beta-D-glucosaminyl 1-phosphate + UMP  (cytosol)
   Genes: CE10_RS02580

Subsystem: Lipopolysaccharide biosynthesis